One subsystem of AGORA2 Helicobacter pylori Hp P 1, a genome-scale metabolic model of Helicobacter pylori Hp P 1, version 2.01: 4 reactions and 8 genes.
Reactions are grouped by the subsystem they have in other AGORA2 strains.

1. 2-dehydro-3-deoxy-6-phosphogalactonate aldolase, EC 4.1.2.21
   2-Dehydro-3-deoxy-D-galactonate 6-phosphate <-> Glyceraldehyde 3-phosphate + Pyruvate  (cytoplasm)
   Genes: WP_000850869.1 or AYS54_RS00030 or AYS54_RS05010

2. UTP-Glucose-1-Phosphate Uridylyltransferase, EC 2.7.7.9
   D-Glucose 1-phosphate + H+ + UTP <-> Diphosphate + UDPglucose  (cytoplasm)
   Genes: WP_000591518.1 or AYS54_RS04200

3. UDPglucose 4-Epimerase, EC 5.1.3.2
   UDPglucose <-> UDP-D-galactose(2-)  (cytoplasm)
   Genes: WP_001186055.1 or AYS54_RS06395

4. 1,4-Lactone hydroxyacylhydrolase
   1,4-Lactone + H2O <-> 4-Hydroxyacid + H+  (cytoplasm)
   Genes: WP_000173919.1

Subsystem: Galactose metabolism